Cardiolipin Biosynthesis CL(18:1(11Z)/22:5(4Z,7Z,10Z,13Z,16Z)/18:1(9Z)/16:1(9Z)) (SMP0070657, PW071673)

Organism: Mus musculus
Category: Metabolic

Steps:
1. NADH + Dihydroxyacetone phosphate + Hydrogen Ion => NAD + Glycerol 3-phosphate; catalyst: Glycerol-3-phosphate dehydrogenase [NAD(+)], cytoplasmic (Gpd1)
2. Glycerol 3-phosphate + cis-Vaccenoyl-CoA => Coenzyme A + LPA(18:1(11Z)/0:0); catalyst: Glycerol-3-phosphate acyltransferase 1, mitochondrial (Gpam)
3. Osbondoyl-CoA + LPA(18:1(11Z)/0:0) => Coenzyme A + PA(18:1(11Z)/22:5(4Z,7Z,10Z,13Z,16Z)); catalyst: 1-acyl-sn-glycerol-3-phosphate acyltransferase epsilon (Agpat5)
4. Transport: PA(18:1(11Z)/22:5(4Z,7Z,10Z,13Z,16Z)) [Mitochondrial Outer Membrane] => PA(18:1(11Z)/22:5(4Z,7Z,10Z,13Z,16Z)) [Mitochondrial Inner Membrane]
5. Cytidine triphosphate + PA(18:1(11Z)/22:5(4Z,7Z,10Z,13Z,16Z)) => CDP-DG(18:1(11Z)/22:5(4Z,7Z,10Z,13Z,16Z)) + Pyrophosphate; catalyst: Phosphatidate cytidylyltransferase 2 (Cds2); EC 2.7.7.41
6. CDP-DG(18:1(11Z)/22:5(4Z,7Z,10Z,13Z,16Z)) + Glycerol 3-phosphate => Cytidine monophosphate + PGP(18:1(11Z)/22:5(4Z,7Z,10Z,13Z,16Z)); catalyst: CDP-diacylglycerol--glycerol-3-phosphate 3-phosphatidyltransferase, mitochondrial (Pgs1); EC 2.7.8.5
7. Water + PGP(18:1(11Z)/22:5(4Z,7Z,10Z,13Z,16Z)) => PG(18:1(11Z)/22:5(4Z,7Z,10Z,13Z,16Z)) + Phosphate; catalyst: Phosphatidylglycerophosphatase and protein-tyrosine phosphatase 1 (Ptpmt1)
8. PG(18:1(11Z)/22:5(4Z,7Z,10Z,13Z,16Z)) + CDP-DG(18:1(9Z)/16:1(9Z)) => Cytidine monophosphate + CL(18:1(11Z)/22:5(4Z,7Z,10Z,13Z,16Z)/18:1(9Z)/16:1(9Z)); catalyst: Cardiolipin synthase (CMP-forming) (Crls1)

Linked pathways:
Glycolysis via Dihydroxyacetone phosphate

Proteins:
Glycerol-3-phosphate acyltransferase 1, mitochondrial (Gpam, Q61586); Phosphatidylglycerophosphatase and protein-tyrosine phosphatase 1 (Ptpmt1, Q66GT5); CDP-diacylglycerol--glycerol-3-phosphate 3-phosphatidyltransferase, mitochondrial (Pgs1, Q8BHF7); Phosphatidate cytidylyltransferase 2 (Cds2, Q99L43); 1-acyl-sn-glycerol-3-phosphate acyltransferase epsilon (Agpat5, Q9D1E8); Cardiolipin synthase (CMP-forming) (Crls1, Q80ZM8); Glycerol-3-phosphate dehydrogenase [NAD(+)], cytoplasmic (Gpd1, P13707)

Metabolites:
CDP-DG(18:1(11Z)/22:5(4Z,7Z,10Z,13Z,16Z)); CDP-DG(18:1(9Z)/16:1(9Z)); CL(18:1(11Z)/22:5(4Z,7Z,10Z,13Z,16Z)/18:1(9Z)/16:1(9Z)); Coenzyme A; Cytidine monophosphate; Cytidine triphosphate; Dihydroxyacetone phosphate; Glycerol 3-phosphate; Hydrogen Ion; LPA(18:1(11Z)/0:0); NAD; NADH; Osbondoyl-CoA; PA(18:1(11Z)/22:5(4Z,7Z,10Z,13Z,16Z)); PG(18:1(11Z)/22:5(4Z,7Z,10Z,13Z,16Z)); PGP(18:1(11Z)/22:5(4Z,7Z,10Z,13Z,16Z)); Phosphate; Pyrophosphate; Water; cis-Vaccenoyl-CoA

Description:
Cardiolipin (CL) is an important component of the inner mitochondrial membrane where it constitutes about 20% of the total lipid composition. It is essential for the optimal function of numerous enzymes that are involved in mitochondrial energy metabolism (Wikipedia). Cardiolipin biosynthesis occurs mainly in the mitochondria, but there also exists an alternative synthesis route for CDP-diacylglycerol that takes place in the endoplasmic reticulum. This second route may supplement this pathway. All membrane-localized enzymes are coloured dark green in the image. First, dihydroxyacetone phosphate (or glycerone phosphate) from glycolysis is used by the cytosolic enzyme glycerol-3-phosphate dehydrogenase [NAD(+)] to synthesize sn-glycerol 3-phosphate. Second, the mitochondrial outer membrane enzyme glycerol-3-phosphate acyltransferase esterifies an acyl-group to the sn-1 position of sn-glycerol 3-phosphate to form 1-acyl-sn-glycerol 3-phosphate (lysophosphatidic acid or LPA). Third, the enzyme 1-acyl-sn-glycerol-3-phosphate acyltransferase converts LPA into phosphatidic acid (PA or 1,2-diacyl-sn-glycerol 3-phosphate) by esterifying an acyl-group to the sn-2 position of the glycerol backbone. PA is then transferred to the inner mitochondrial membrane to continue cardiolipin synthesis. Fourth, magnesium-dependent phosphatidate cytidylyltransferase catalyzes the conversion of PA into CDP-diacylglycerol. Fifth, CDP-diacylglycerol--glycerol-3-phosphate 3-phosphatidyltransferase synthesizes phosphatidylglycerophosphate (PGP). Sixth, phosphatidylglycerophosphatase and protein-tyrosine phosphatase dephosphorylates PGP to form phosphatidylglycerol (PG). Last, cardiolipin synthase catalyzes the synthesis of cardiolipin by transferring a phosphatidyl group from a second CDP-diacylglycerol to PG. It requires a divalent metal cation cofactor.